Cardiolipin Biosynthesis CL(i-13:0/14:0/19:0/19:0) (SMP0231390, PW233133)

Organism: Homo sapiens
Category: Metabolite Pathway / Metabolic

Summary:
Cardiolipin (CL) is an important component of the inner mitochondrial membrane where it constitutes about 20% of the total lipid composition. It is essential for the optimal function of numerous enzymes that are involved in mitochondrial energy metabolism (Wikipedia). Cardiolipin biosynthesis occurs mainly in the mitochondria, but there also exists an alternative synthesis route for CDP-diacylglycerol that takes place in the endoplasmic reticulum. This second route may supplement this pathway. All membrane-localized enzymes are coloured dark green in the image. First, dihydroxyacetone phosphate (or glycerone phosphate) from glycolysis is used by the cytosolic enzyme glycerol-3-phosphate dehydrogenase [NAD(+)] to synthesize sn-glycerol 3-phosphate. Second, the mitochondrial outer membrane enzyme glycerol-3-phosphate acyltransferase esterifies an acyl-group to the sn-1 position of sn-glycerol 3-phosphate to form 1-acyl-sn-glycerol 3-phosphate (lysophosphatidic acid or LPA). Third, the enzyme 1-acyl-sn-glycerol-3-phosphate acyltransferase converts LPA into phosphatidic acid (PA or 1,2-diacyl-sn-glycerol 3-phosphate) by esterifying an acyl-group to the sn-2 position of the glycerol backbone. PA is then transferred to the inner mitochondrial membrane to continue cardiolipin synthesis. Fourth, magnesium-dependent phosphatidate cytidylyltransferase catalyzes the conversion of PA into CDP-diacylglycerol. Fifth, CDP-diacylglycerol--glycerol-3-phosphate 3-phosphatidyltransferase synthesizes phosphatidylglycerophosphate (PGP). Sixth, phosphatidylglycerophosphatase and protein-tyrosine phosphatase dephosphorylates PGP to form phosphatidylglycerol (PG). Last, cardiolipin synthase catalyzes the synthesis of cardiolipin by transferring a phosphatidyl group from a second CDP-diacylglycerol to PG. It requires a divalent metal cation cofactor.

Reactions among these elements:
1. Dihydroxyacetone phosphate + NADH => Glycerol 3-phosphate + NAD; catalyst: Glycerol-3-phosphate dehydrogenase [NAD(+)], cytoplasmic (GPD1)
2. Isotridecanoyl-CoA + Glycerol 3-phosphate => Coenzyme A + LysoPA(i-13:0/0:0); catalyst: Glycerol-3-phosphate acyltransferase (GPAM)

Proteins:
Glycerol-3-phosphate dehydrogenase [NAD(+)], cytoplasmic (GPD1, P21695); 1-Acyl-sn-glycerol-3-phosphate acyltransferase epsilon (AGPAT5, Q9NUQ2); Phosphatidate cytidylyltransferase 2 (CDS2, O95674); CDP-diacylglycerol--glycerol-3-phosphate 3-phosphatidyltransferase, mitochondrial (PGS1, Q32NB8); Phosphatidylglycerophosphatase and protein-tyrosine phosphatase 1 (PTPMT1, Q8WUK0); Cardiolipin synthase (CRLS1, Q9UJA2); Glycerol-3-phosphate acyltransferase

Genes in the diagram:
GPAM

Metabolites:
CDP-DG(19:0/19:0); Coenzyme A; Cytidine monophosphate; Cytidine triphosphate; Dihydroxyacetone phosphate; Glycerol 3-phosphate; Hydrogen Ion; Isotridecanoyl-CoA; LysoPA(i-13:0/0:0); NAD; NADH; PG(16:0/16:0); Phosphate; Pyrophosphate; Tetradecanoyl-CoA ; Water

References:
PMID 16678169, PMID 21173190, PMID 22409430, PMID 18238778, PMID 16460752, PMID 24549054, PMID 7772607, PMID 14702039, PMID 17974005